B2M17 (sirno/niche_expansion_data): Cofactor and Prosthetic Group Biosynthesis
Organism: an organism or community that the file does not name
130 reactions and 101 genes.
The model file names no subsystems; reactions are grouped by the subsystem or pathway that their identifiers have in BiGG, VMH, KEGG or MetaCyc, so a group may be only a fragment of its pathway.

- Chorismate + L-Glutamine → 4-amino-4-deoxychorismate + L-Glutamate in the cytosol. 4-amino-4-deoxychorismate synthase (EC 2.6.1.85), encoded by SEED_fig_6666666_304719_peg_305 or SEED_fig_6666666_304719_peg_829.
- 4-amino-4-deoxychorismate → 4-Aminobenzoate + H+ + Pyruvate in the cytosol. 4-aminobenzoate synthase (EC 4.1.3.38), encoded by SEED_fig_6666666_304719_peg_2439 or SEED_fig_6666666_304719_peg_699.
- 4-Aminobenzoate + 6-hydroxymethyl-dihydropterin pyrophosphate → Dihydropteroate + Diphosphate in the cytosol. Dihydropteroate synthase (EC 2.5.1.15), encoded by SEED_fig_6666666_304719_peg_2284.
- ATP + Dihydropteroate + L-Glutamate → ADP + 7,8-Dihydrofolate + H+ + Phosphate in the cytosol. Dihydrofolate synthase (EC 6.3.2.17), encoded by SEED_fig_6666666_304719_peg_1972.
- 7,8-Dihydrofolate + H+ + NADPH ⇌ NADP+ + 5,6,7,8-Tetrahydrofolate in the cytosol. Dihydrofolate reductase (EC 1.5.1.3), encoded by SEED_fig_6666666_304719_peg_2195.
- Glyceraldehyde 3-phosphate + H+ + Pyruvate → CO2 + 1-deoxy-D-xylulose 5-phosphate in the cytosol. 1-deoxy-D-xylulose 5-phosphate synthase (EC 2.2.1.7), encoded by SEED_fig_6666666_304719_peg_2085.
- 1-deoxy-D-xylulose 5-phosphate + H+ + NADPH → 2-C-methyl-D-erythritol 4-phosphate + NADP+ in the cytosol. 1-deoxy-D-xylulose reductoisomerase (EC 1.1.1.267), no gene assigned.
- 2-C-methyl-D-erythritol 4-phosphate + CTP + H+ → 4-(cytidine 5'-diphospho)-2-C-methyl-D-erythritol + Diphosphate in the cytosol. 2-C-methyl-D-erythritol 4-phosphate cytidylyltransferase (EC 2.7.7.60), no gene assigned.
- 4-(cytidine 5'-diphospho)-2-C-methyl-D-erythritol + ATP → 2-phospho-4-(cytidine 5'-diphospho)-2-C-methyl-D-erythritol + ADP + H+ in the cytosol. 4-(cytidine 5'-diphospho)-2-C-methyl-D-erythritol kinase (EC 2.7.1.148), no gene assigned.
- 2-phospho-4-(cytidine 5'-diphospho)-2-C-methyl-D-erythritol → 2-C-methyl-D-erythritol 2,4-cyclodiphosphate + CMP in the cytosol. 2-C-methyl-D-erythritol 2,4-cyclodiphosphate synthase (EC 4.6.1.12), no gene assigned.
- 2-C-methyl-D-erythritol 2,4-cyclodiphosphate + NADH → 1-hydroxy-2-methyl-2-(E)-butenyl 4-diphosphate + H2O + NAD+ in the cytosol. 2C-methyl-D-erythritol 2,4 cyclodiphosphate dehydratase, encoded by SEED_fig_6666666_304719_peg_961.
- H+ + 1-hydroxy-2-methyl-2-(E)-butenyl 4-diphosphate + NADH → Dimethylallyl diphosphate + H2O + NAD+ in the cytosol. 1-hydroxy-2-methyl-2-(E)-butenyl 4-diphosphate reductase (dmpp) (EC 1.17.1.2), encoded by SEED_fig_6666666_304719_peg_2472.
- Dimethylallyl diphosphate + Isopentenyl diphosphate → Geranyl diphosphate + Diphosphate in the cytosol. Dimethylallyltranstransferase (EC 2.5.1.1), encoded by SEED_fig_6666666_304719_peg_1471 or SEED_fig_6666666_304719_peg_2898.
- Geranyl diphosphate + Isopentenyl diphosphate → Farnesyl diphosphate + Diphosphate in the cytosol. Geranyltranstransferase (EC 2.5.1.10), encoded by SEED_fig_6666666_304719_peg_1471 or SEED_fig_6666666_304719_peg_2898.
- Farnesyl diphosphate + 5 Isopentenyl diphosphate → All-trans-Octaprenyl diphosphate + 5 Diphosphate in the cytosol. Octaprenyl pyrophosphate synthase (EC 2.5.1.90), encoded by SEED_fig_6666666_304719_peg_1471.
- 1,4-Dihydroxy-2-naphthoate + All-trans-Octaprenyl diphosphate → 2-Demethylmenaquinone 8 + CO2 + H+ + Diphosphate in the cytosol. 1,4-dihydroxy-2-naphthoate octaprenyltransferase, encoded by SEED_fig_6666666_304719_peg_1122.
- 2-Demethylmenaquinone 8 + S-Adenosyl-L-methionine → S-Adenosyl-L-homocysteine + H+ + Menaquinone 8 in the cytosol. S-adenosylmethione:2-demethylmenaquinone methyltransferase, encoded by SEED_fig_6666666_304719_peg_877.
- 1,4-Dihydroxy-2-naphthoate + H+ + All-trans-Octaprenyl diphosphate → 2-Demethylmenaquinol 8 + CO2 + Diphosphate in the cytosol. 1,4-dihydroxy-2-naphthoate octaprenyltransferase (EC 2.5.1.74), encoded by SEED_fig_6666666_304719_peg_1122.
- 2-Demethylmenaquinol 8 + S-Adenosyl-L-methionine → S-Adenosyl-L-homocysteine + H+ + Menaquinol 8 in the cytosol. S-adenosylmethione:2-demthylmenaquinole methyltransferase (menaquinone 8) (EC 2.1.1.163), encoded by SEED_fig_6666666_304719_peg_1384 or SEED_fig_6666666_304719_peg_877.
- Farnesyl diphosphate + 8 Isopentenyl diphosphate → 8 Diphosphate + Undecaprenyl diphosphate in the cytosol. Undecaprenyl diphosphate synthase (EC 2.5.1, 2.5.1.31, 2.5.1.), encoded by SEED_fig_6666666_304719_peg_2305.
- Isopentenyl diphosphate ⇌ Dimethylallyl diphosphate in the cytosol. Isopentenyl-diphosphate D-isomerase (EC 5.3.3.2), encoded by SEED_fig_6666666_304719_peg_3267 or SEED_fig_6666666_304719_peg_732.
- H+ + 1-hydroxy-2-methyl-2-(E)-butenyl 4-diphosphate + NADH → H2O + Isopentenyl diphosphate + NAD+ in the cytosol. 1-hydroxy-2-methyl-2-(E)-butenyl 4-diphosphate reductase (ipdp) (EC 1.17.1.2), encoded by SEED_fig_6666666_304719_peg_2472.
- 1-deoxy-D-xylulose 5-phosphate + NAD+ + O-Phospho-4-hydroxy-L-threonine → CO2 + H+ + 2 H2O + NADH + Pyridoxine 5'-phosphate + Phosphate in the cytosol. Pyridoxine 5'-phosphate synthase, encoded by SEED_fig_6666666_304719_peg_3061 or (SEED_fig_6666666_304719_peg_2301 and SEED_fig_6666666_304719_peg_3061).
- O2 + Pyridoxine 5'-phosphate → Hydrogen peroxide + Pyridoxal 5'-phosphate in the cytosol. Pyridoxine 5'-phosphate oxidase (EC 1.4.3.5), encoded by SEED_fig_6666666_304719_peg_277.
- D-Alanine + Pyridoxal 5'-phosphate → Pyridoxamine 5'-phosphate + Pyruvate in the cytosol. D-alanine transaminase, encoded by SEED_fig_6666666_304719_peg_2564.
- H2O + O2 + Pyridoxamine 5'-phosphate → Hydrogen peroxide + Ammonium + Pyridoxal 5'-phosphate in the cytosol. Pyridoxamine 5'-phosphate oxidase (EC 1.4.3.5), encoded by SEED_fig_6666666_304719_peg_277.
- L-Alanine + Pyridoxal 5'-phosphate → Pyridoxamine 5'-phosphate + Pyruvate in the cytosol. Alanine transaminase, encoded by SEED_fig_6666666_304719_peg_2564.
- ATP + L-Cysteine + 1-deoxy-D-xylulose 5-phosphate + L-Tyrosine → 4-Methyl-5-(2-phosphoethyl)-thiazole + L-Alanine + AMP + CO2 + H+ + H2O + Diphosphate + 4-Hydroxy-benzyl alcohol in the cytosol. Thiazole phosphate synthesis, encoded by SEED_fig_6666666_304719_peg_1254 or SEED_fig_6666666_304719_peg_2923 or (SEED_fig_6666666_304719_peg_1008 and SEED_fig_6666666_304719_peg_1009 and SEED_fig_6666666_304719_peg_2417) or (SEED_fig_6666666_304719_peg_1008 and SEED_fig_6666666_304719_peg_1009 and SEED_fig_6666666_304719_peg_1254 and SEED_fig_6666666_304719_peg_1486).
- 2-Methyl-4-amino-5-hydroxymethylpyrimidine diphosphate + 4-Methyl-5-(2-phosphoethyl)-thiazole + H+ → Diphosphate + Thiamin monophosphate in the cytosol. Thiamine-phosphate diphosphorylase (EC 2.5.1.3), encoded by SEED_fig_6666666_304719_peg_1010 or SEED_fig_6666666_304719_peg_1012.
- ATP + Thiamin monophosphate → ADP + Thiamine diphosphate in the cytosol. Thiamine-phosphate kinase (EC 2.7.4.16), encoded by SEED_fig_6666666_304719_peg_493.
- 2-Oxoglutarate + H+ + Thiamine diphosphate → CO2 + Succinate semialdehyde-thiamin diphosphate anion in the cytosol. 2-oxoglutarate decarboxylase (EC 4.1.1.71), no gene assigned.
- Isochorismate + Succinate semialdehyde-thiamin diphosphate anion → 2-Succinyl-6-hydroxy-2,4-cyclohexadiene-1-carboxylate + Pyruvate + Thiamine diphosphate in the cytosol. 2-succinyl-6-hydroxy-2,4-cyclohexadiene 1-carboxylate synthase, encoded by SEED_fig_6666666_304719_peg_1657.
- 2-Succinyl-6-hydroxy-2,4-cyclohexadiene-1-carboxylate → H2O + O-Succinylbenzoate in the cytosol. O-succinylbenzoate-CoA synthase (EC 4.2.1.113), encoded by SEED_fig_6666666_304719_peg_1125.
- ATP + CoA + O-Succinylbenzoate → AMP + Diphosphate + O-Succinylbenzoyl-CoA in the cytosol. O-succinylbenzoate-CoA ligase (EC 6.2.1.26), no gene assigned.
- O-Succinylbenzoyl-CoA → CoA + 1,4-Dihydroxy-2-naphthoate in the cytosol. Naphthoate synthase (EC 4.1.3.36), encoded by SEED_fig_6666666_304719_peg_1654.
- ATP + Dehydroglycine + 1-deoxy-D-xylulose 5-phosphate + H+ + IscS with bound sulfur + NADPH → 4-Methyl-5-(2-phosphoethyl)-thiazole + AMP + CO2 + 2 H2O + IscS sulfur acceptor protein + NADP+ + Diphosphate in the cytosol. Thiazole phosphate synthesis, encoded by (SEED_fig_6666666_304719_peg_1007 and SEED_fig_6666666_304719_peg_2417) or (SEED_fig_6666666_304719_peg_1008 and SEED_fig_6666666_304719_peg_2417).
- L-Cysteine + IscS sulfur acceptor protein → L-Alanine + IscS with bound sulfur in the cytosol. ISC Cysteine desulfuration, encoded by SEED_fig_6666666_304719_peg_2417.
- [2Fe-1S] desulfurated iron-sulfur cluster + IscS with bound sulfur + IscU scaffold protein → 4 H+ + IscS sulfur acceptor protein + IscU with bound [2Fe-2S] cluster in the cytosol. ISC [2Fe-2S] regeneration, encoded by SEED_fig_6666666_304719_peg_2417.
- FADH2 + 2 Fe2+ + 2 IscS with bound sulfur + IscU with bound [2Fe-2S] cluster → FAD + 6 H+ + 2 IscS sulfur acceptor protein + IscU with two bound [2Fe-2S] clusters in the cytosol. ISC [2Fe-2S] Synthesis II, encoded by SEED_fig_6666666_304719_peg_2417.
- FADH2 + 2 H+ + IscU with two bound [2Fe-2S] clusters → FAD + IscU with bound [4Fe-4S] cluster in the cytosol. ISC [4Fe-4S] Reduction, encoded by SEED_fig_6666666_304719_peg_2417.
- 4 H+ + IscU with bound [4Fe-4S] cluster → [4Fe-4S] iron-sulfur cluster + IscU scaffold protein in the cytosol. ISC [4Fe-4S] Transfer, encoded by SEED_fig_6666666_304719_peg_2417 or SEED_fig_6666666_304719_peg_3019.
- [4Fe-4S] iron-sulfur cluster + 2 S-Adenosyl-L-methionine + H+ + NAD+ + Octanoate (protein bound) → [2Fe-2S] iron-sulfur cluster + 2 5'-Deoxyadenosine + 2 Fe2+ + Lipoate (protein bound) + 2 L-Methionine + NADH in the cytosol. Lipoate synthase, encoded by SEED_fig_6666666_304719_peg_1618.
- [2Fe-2S] iron-sulfur cluster + S-Adenosyl-L-methionine + Dethiobiotin → [2Fe-1S] desulfurated iron-sulfur cluster + Biotin + 5'-Deoxyadenosine + H+ + L-Methionine in the cytosol. Biotin synthase, no gene assigned.
- [2Fe-1S] desulfurated iron-sulfur cluster + ATP + H2O + SufBCD scaffold complex + SufSE with bound sulfur → ADP + 5 H+ + Phosphate + SufBCD with bound [2Fe-2S] cluster + SufSE sulfur acceptor complex in the cytosol. SUF [2Fe-2S] regeneration, encoded by (SEED_fig_6666666_304719_peg_1277 and SEED_fig_6666666_304719_peg_3016 and SEED_fig_6666666_304719_peg_3017) or (SEED_fig_6666666_304719_peg_1277 and SEED_fig_6666666_304719_peg_3005 and SEED_fig_6666666_304719_peg_3016 and SEED_fig_6666666_304719_peg_3017) or (SEED_fig_6666666_304719_peg_1277 and SEED_fig_6666666_304719_peg_3016 and SEED_fig_6666666_304719_peg_3017 and SEED_fig_6666666_304719_peg_3018) or (SEED_fig_6666666_304719_peg_1277 and SEED_fig_6666666_304719_peg_3005 and SEED_fig_6666666_304719_peg_3016 and SEED_fig_6666666_304719_peg_3017 and SEED_fig_6666666_304719_peg_3018).
- ATP + FADH2 + 2 Fe2+ + H2O + SufBCD with bound [2Fe-2S] cluster + 2 SufSE with bound sulfur → ADP + FAD + 7 H+ + Phosphate + SufBCD with two bound [2Fe-2S] clusters + 2 SufSE sulfur acceptor complex in the cytosol. SUF [2Fe-2S] Synthesis II, encoded by (SEED_fig_6666666_304719_peg_1277 and SEED_fig_6666666_304719_peg_3016 and SEED_fig_6666666_304719_peg_3017) or (SEED_fig_6666666_304719_peg_1277 and SEED_fig_6666666_304719_peg_3005 and SEED_fig_6666666_304719_peg_3016 and SEED_fig_6666666_304719_peg_3017) or (SEED_fig_6666666_304719_peg_1277 and SEED_fig_6666666_304719_peg_3016 and SEED_fig_6666666_304719_peg_3017 and SEED_fig_6666666_304719_peg_3018) or (SEED_fig_6666666_304719_peg_1277 and SEED_fig_6666666_304719_peg_3005 and SEED_fig_6666666_304719_peg_3016 and SEED_fig_6666666_304719_peg_3017 and SEED_fig_6666666_304719_peg_3018).
- FADH2 + 2 H+ + SufBCD with two bound [2Fe-2S] clusters → FAD + SufBCD with bound [4Fe-4S] cluster in the cytosol. SUF [4Fe-4S] Reduction, encoded by (SEED_fig_6666666_304719_peg_3016 and SEED_fig_6666666_304719_peg_3017) or (SEED_fig_6666666_304719_peg_3016 and SEED_fig_6666666_304719_peg_3017 and SEED_fig_6666666_304719_peg_3018).
- 4 H+ + SufBCD with bound [4Fe-4S] cluster → [4Fe-4S] iron-sulfur cluster + SufBCD scaffold complex in the cytosol. SUF [4Fe-4S] Transfer, encoded by SEED_fig_6666666_304719_peg_3016 and SEED_fig_6666666_304719_peg_3017 and SEED_fig_6666666_304719_peg_3018.
- L-Cysteine + SufSE sulfur acceptor complex → L-Alanine + SufSE with bound sulfur in the cytosol. SUF Cysteine desulfuration, encoded by SEED_fig_6666666_304719_peg_1277 or (SEED_fig_6666666_304719_peg_1277 and SEED_fig_6666666_304719_peg_3005).
- 4 H+ + SufBCD with bound [2Fe-2S] cluster → [2Fe-2S] iron-sulfur cluster + SufBCD scaffold complex in the cytosol. SUF [2Fe-2S] Transfer, encoded by SEED_fig_6666666_304719_peg_3016 and SEED_fig_6666666_304719_peg_3017 and SEED_fig_6666666_304719_peg_3018.
- Dethiobiotin + 2 Sulfur ⇌ Biotin + Hydrogen sulfide in the cytosol. Biotin synthase (EC 2.8.1.6), no gene assigned.
- 5'-Deoxyadenosine + H2O → 5'-deoxyribose + Adenine in the cytosol. 5'-deoxyadenosine nuclosidase, no gene assigned.
- Fe2+ + Protoporphyrin → 2 H+ + Protoheme in the cytosol. Ferrochelatase (EC 4.99.1.1), encoded by SEED_fig_6666666_304719_peg_1766.
- Fe2+ + Sirohydrochlorin → 3 H+ + Siroheme in the cytosol. Sirohydrochlorin ferrochelatase (EC 4.99.1.4), encoded by SEED_fig_6666666_304719_peg_2174.
- 4 H+ + IscU with bound [2Fe-2S] cluster → [2Fe-2S] iron-sulfur cluster + IscU scaffold protein in the cytosol. ISC [2Fe-2S] Transfer, encoded by SEED_fig_6666666_304719_peg_2417 or SEED_fig_6666666_304719_peg_3019.
- IscS with bound sulfur + MoaD Protein with bound AMP + NADH → AMP + IscS sulfur acceptor protein + MoaD Protein with thiocarboxylate + NAD+ in the cytosol. MoaD sulfuration (nadh, assumed), encoded by SEED_fig_6666666_304719_peg_2417.
- Cyclic pyranopterin monophosphate + Cu2+ + 2 MoaD Protein with thiocarboxylate → 5 H+ + 2 MoaD Protein with carboxylate + Molybdopterin in the cytosol. Molybdopterin synthase, encoded by SEED_fig_6666666_304719_peg_2094.
- ATP + H+ + MoaD Protein with carboxylate → MoaD Protein with bound AMP + Diphosphate in the cytosol. Molybdopterin synthase sulfurylase, no gene assigned.
- ATP + H+ + Molybdopterin → Adenylated molybdopterin + Diphosphate in the cytosol. Molybdopterin adenylyltransferase (EC 2.7.7.75), no gene assigned.
- Molybdenum cofactor + Adenylated molybdopterin → AMP + Bis-molybdenum cofactor + Cu2+ in the cytosol. Bis-molybdenum cofactor synthase, encoded by SEED_fig_6666666_304719_peg_1249.
- Bis-molybdenum cofactor + GTP + H+ → Bis-molybdopterin mono-guanine dinucleotide + Diphosphate in the cytosol. Bis-molybdopterin guanine dinucleotide synthase (single GDP), encoded by SEED_fig_6666666_304719_peg_1252.
- Bis-molybdopterin mono-guanine dinucleotide + GTP + H+ → Bis-molybdopterin guanine dinucleotide + Diphosphate in the cytosol. Bis-molybdopterin guanine dinucleotide synthase, encoded by SEED_fig_6666666_304719_peg_1252.
- 2 H+ + Molybdate + Adenylated molybdopterin → AMP + Cu2+ + H2O + Molybdenum cofactor in the cytosol. Molybdenum cofactor synthase, encoded by SEED_fig_6666666_304719_peg_1249.
- ATP + L-Glutamate + TRNA (Glu) → AMP + L-Glutamyl-tRNA(Glu) + Diphosphate in the cytosol. Glutamyl-tRNA synthetase (EC 6.1.1.24), encoded by SEED_fig_6666666_304719_peg_2973.
- L-Glutamyl-tRNA(Glu) + H+ + NADPH → L-Glutamate 1-semialdehyde + NADP+ + TRNA (Glu) in the cytosol. Glutamyl-tRNA reductase (EC 1.2.1.70), encoded by SEED_fig_6666666_304719_peg_1763.
- L-Glutamate 1-semialdehyde ⇌ 5-Amino-4-oxopentanoate in the cytosol. Glutamate-1-semialdehyde aminotransferase (EC 5.4.3.8), encoded by SEED_fig_6666666_304719_peg_1759.
- 2 5-Amino-4-oxopentanoate → H+ + 2 H2O + Porphobilinogen in the cytosol. Porphobilinogen synthase (EC 4.2.1.24), encoded by SEED_fig_6666666_304719_peg_1761.
- H2O + 4 Porphobilinogen → Hydroxymethylbilane + 4 Ammonium in the cytosol. Hydroxymethylbilane synthase (EC 4.3.1.8), encoded by SEED_fig_6666666_304719_peg_1762.
- Hydroxymethylbilane → H2O + Uroporphyrinogen III in the cytosol. Uroporphyrinogen-III synthase (EC 4.2.1.75), encoded by SEED_fig_6666666_304719_peg_2174.
- 2 S-Adenosyl-L-methionine + Uroporphyrinogen III → 2 S-Adenosyl-L-homocysteine + Dihydrosirohydrochlorin + H+ in the cytosol. Uroporphyrinogen methyltransferase (EC 2.1.1.107), encoded by SEED_fig_6666666_304719_peg_2174.
- Dihydrosirohydrochlorin + NAD+ → H+ + NADH + Sirohydrochlorin in the cytosol. Sirohydrochlorin dehydrogenase (NAD) (EC 1.3.1.76), encoded by SEED_fig_6666666_304719_peg_2174.
- 4 H+ + Uroporphyrinogen III → 4 CO2 + Coproporphyrinogen III in the cytosol. Uroporphyrinogen decarboxylase (uroporphyrinogen III) (EC 4.1.1.37), encoded by SEED_fig_6666666_304719_peg_1758.
- Coproporphyrinogen III + 2 H+ + O2 → 2 CO2 + 2 H2O + Protoporphyrinogen IX in the cytosol. Coproporphyrinogen oxidase (O2 required) (EC 1.3.3.3), encoded by SEED_fig_6666666_304719_peg_1135 or SEED_fig_6666666_304719_peg_1753 or SEED_fig_6666666_304719_peg_2037.
- 1.5 O2 + Protoporphyrinogen IX → 3 H2O + Protoporphyrin in the cytosol. Protoporphyrinogen oxidase (aerobic) (EC 1.3.3.4), encoded by SEED_fig_6666666_304719_peg_1767 or SEED_fig_6666666_304719_peg_706.
- 2 S-Adenosyl-L-methionine + Coproporphyrinogen III → 2 CO2 + 2 5'-Deoxyadenosine + 2 L-Methionine + Protoporphyrinogen IX in the cytosol. Oxygen Independent coproporphyrinogen-III oxidase (EC 1.3.99.22), encoded by SEED_fig_6666666_304719_peg_1135.
- L-Glutamate + 2-Oxo-3-hydroxy-4-phosphobutanoate ⇌ 2-Oxoglutarate + O-Phospho-4-hydroxy-L-threonine in the cytosol. O-Phospho-4-hydroxy-L-threonine:2-oxoglutarate aminotransferase (EC 2.6.1.52), no gene assigned.
- H2O + O-Phospho-4-hydroxy-L-threonine → 4-Hydroxy-L-threonine + Phosphate in the cytosol. 4-Hydroxy-L-threonine synthase (EC 4.2.3.1), encoded by SEED_fig_6666666_304719_peg_1299.
- 4-Hydroxy-L-threonine + ATP → ADP + H+ + O-Phospho-4-hydroxy-L-threonine in the cytosol. 4-Hydroxy-L-threonine kinase (EC 2.7.1), no gene assigned.
- 5-amino-1-(5-phospho-D-ribosyl)imidazole + H2O → 4-Amino-2-methyl-5-phosphomethylpyrimidine + 2 Formate + 4 H+ in the cytosol. 4-amino-2-methyl-5-phosphomethylpyrimidine synthetase, encoded by SEED_fig_6666666_304719_peg_1013.
- 4-Amino-2-methyl-5-phosphomethylpyrimidine + ATP → 2-Methyl-4-amino-5-hydroxymethylpyrimidine diphosphate + ADP in the cytosol. Phosphomethylpyrimidine kinase (EC 2.7.4.7), encoded by SEED_fig_6666666_304719_peg_1011.
- 5-amino-1-(5-phospho-D-ribosyl)imidazole + H2O + NAD+ → 4-Amino-2-methyl-5-phosphomethylpyrimidine + 2 Formate + 3 H+ + NADH in the cytosol. 4-amino-2-methyl-5-phosphomethylpyrimidine synthetase, encoded by SEED_fig_6666666_304719_peg_1013.
- L-Aspartate + H+ → Beta-Alanine + CO2 in the cytosol. Aspartate 1-decarboxylase (EC 4.1.1.15), encoded by SEED_fig_6666666_304719_peg_3032.
- Beta-Alanine + ATP + (R)-Pantoate → AMP + H+ + (R)-Pantothenate + Diphosphate in the cytosol. Pantothenate synthase (EC 6.3.2.1), encoded by SEED_fig_6666666_304719_peg_3033.
- ATP + (R)-Pantothenate → D-4'-Phosphopantothenate + ADP + H+ in the cytosol. Pantothenate kinase (EC 2.7.1.33), encoded by SEED_fig_6666666_304719_peg_1919 or SEED_fig_6666666_304719_peg_434.
- D-4'-Phosphopantothenate + CTP + L-Cysteine → N-((R)-4-Phosphopantothenoyl)-L-cysteine + CMP + H+ + Diphosphate in the cytosol. Phosphopantothenate-cysteine ligase (EC 6.3.2.5), encoded by SEED_fig_6666666_304719_peg_1691.
- N-((R)-4-Phosphopantothenoyl)-L-cysteine + H+ → CO2 + Pantetheine 4'-phosphate in the cytosol. Phosphopantothenoylcysteine decarboxylase (EC 4.1.1.36), encoded by SEED_fig_6666666_304719_peg_1691.
- ATP + H+ + Pantetheine 4'-phosphate → Dephospho-CoA + Diphosphate in the cytosol. Pantetheine-phosphate adenylyltransferase (EC 2.7.7.3), encoded by SEED_fig_6666666_304719_peg_196.
- ATP + Dephospho-CoA → ADP + CoA + H+ in the cytosol. Dephospho-CoA kinase (EC 2.7.1.24), encoded by SEED_fig_6666666_304719_peg_1097.
- L-Aspartate + O2 → H+ + Hydrogen peroxide + Iminoaspartate in the cytosol. L-aspartate oxidase (EC 1.4.3.16), no gene assigned.
- Dihydroxyacetone phosphate + Iminoaspartate → 2 H2O + Phosphate + Quinolinate in the cytosol. Quinolinate synthase (EC 2.5.1.72), encoded by SEED_fig_6666666_304719_peg_1531.
- 2 H+ + 5-Phospho-alpha-D-ribose 1-diphosphate + Quinolinate → CO2 + Nicotinate D-ribonucleotide + Diphosphate in the cytosol. Nicotinate-nucleotide diphosphorylase (carboxylating) (EC 2.4.2.19), encoded by SEED_fig_6666666_304719_peg_3215.
- Chorismate → 4-Hydroxybenzoate + Pyruvate in the cytosol. Chorismate pyruvate lyase (EC 4.1.3.40), encoded by SEED_fig_6666666_304719_peg_305.
- GTP + H2O → Cyclic pyranopterin monophosphate + Diphosphate in the cytosol. Cyclic pyranopterin monophosphate synthase (EC 4.1.99.18), encoded by SEED_fig_6666666_304719_peg_1247 or SEED_fig_6666666_304719_peg_1251.
- D-Ribulose 5-phosphate → 3,4-dihydroxy-2-butanone 4-phosphate + Formate + H+ in the cytosol. 3,4-Dihydroxy-2-butanone-4-phosphate synthase (EC 4.1.99.12), encoded by SEED_fig_6666666_304719_peg_1054.
- 4-(1-D-Ribitylamino)-5-aminouracil + 3,4-dihydroxy-2-butanone 4-phosphate → 6,7-Dimethyl-8-(1-D-ribityl)lumazine + 2 H2O + Phosphate in the cytosol. Riboflavin synthase (EC 2.5.1.78), encoded by SEED_fig_6666666_304719_peg_3060 or SEED_fig_6666666_304719_peg_3332 or (SEED_fig_6666666_304719_peg_3060 and SEED_fig_6666666_304719_peg_3332).
- 2 6,7-Dimethyl-8-(1-D-ribityl)lumazine → 4-(1-D-Ribitylamino)-5-aminouracil + Riboflavin in the cytosol. Riboflavin synthase (EC 2.5.1.9), encoded by SEED_fig_6666666_304719_peg_3060 or SEED_fig_6666666_304719_peg_3332 or (SEED_fig_6666666_304719_peg_3060 and SEED_fig_6666666_304719_peg_3332).
- H+ + NADPH + Riboflavin → NADP+ + Reduced riboflavin in the cytosol. Flavin reductase (EC 1.5.1.41), encoded by SEED_fig_6666666_304719_peg_1894.
- H+ + NADH + Riboflavin → NAD+ + Reduced riboflavin in the cytosol. Flavin reductase (NAD) (EC 1.5.1.41), encoded by SEED_fig_6666666_304719_peg_1894.
- ATP + Riboflavin → ADP + FMN + H+ in the cytosol. Riboflavin kinase (EC 2.7.1.26), encoded by SEED_fig_6666666_304719_peg_3002.
- ATP + FMN + H+ → FAD + Diphosphate in the cytosol. FMN adenylyltransferase (EC 2.7.7.2), encoded by SEED_fig_6666666_304719_peg_3002.
- FMN + H+ + NADH → Reduced FMN + NAD+ in the cytosol. FMN reductase (EC 1.5.1.42), encoded by SEED_fig_6666666_304719_peg_787.
- D-Erythrose 4-phosphate + H2O + NAD+ ⇌ 4-Phospho-D-erythronate + 2 H+ + NADH in the cytosol. Erythrose 4-phosphate dehydrogenase (EC 1.2.1.72), encoded by SEED_fig_6666666_304719_peg_1111.
- 4-Phospho-D-erythronate + NAD+ ⇌ H+ + NADH + 2-Oxo-3-hydroxy-4-phosphobutanoate in the cytosol. Erythronate 4-phosphate (4per) dehydrogenase (EC 1.1.1.290), encoded by SEED_fig_6666666_304719_peg_2984.
- ATP + GDP → AMP + H+ + Guanosine 3',5'-bis(diphosphate) in the cytosol. GDP diphosphokinase (EC 2.7.6.5), encoded by SEED_fig_6666666_304719_peg_2692.
- H2O + Guanosine 3',5'-bis(diphosphate) → GDP + Diphosphate in the cytosol. Guanosine-3',5'-bis(diphosphate) 3'-diphosphatase (EC 3.1.7.2), encoded by SEED_fig_6666666_304719_peg_1676 or SEED_fig_6666666_304719_peg_2692.
- Oxidized glutathione + H+ + NADPH ⇌ 2 Reduced glutathione + NADP+ in the cytosol. Glutathione oxidoreductase (EC 1.8.1.7), no gene assigned.
- Reduced glutathione + H2O → Cys-Gly + L-Glutamate in the periplasm. Glutathione hydralase (periplasmic) (EC 3.4.19, 3.4.19.13), encoded by SEED_fig_6666666_304719_peg_764.
- GTP + H2O → 2-Amino-4-hydroxy-6-(erythro-1,2,3-trihydroxypropyl)dihydropteridine triphosphate + Formate + H+ in the cytosol. GTP cyclohydrolase I (EC 3.5.4.16), encoded by SEED_fig_6666666_304719_peg_99.
- 2-Amino-4-hydroxy-6-(erythro-1,2,3-trihydroxypropyl)dihydropteridine triphosphate + H2O → Dihydroneopterin monophosphate + H+ + Diphosphate in the cytosol. Dihydroneopterin triphosphate pyrophosphatase (EC 3.6.1.67), encoded by SEED_fig_6666666_304719_peg_1132 or SEED_fig_6666666_304719_peg_165 or SEED_fig_6666666_304719_peg_203 or SEED_fig_6666666_304719_peg_293.
- Dihydroneopterin monophosphate + H2O → Dihydroneopterin + Phosphate in the cytosol. Dihydroneopterin monophosphate dephosphorylase (EC 3.6.1.-), encoded by SEED_fig_6666666_304719_peg_1132 or SEED_fig_6666666_304719_peg_165 or SEED_fig_6666666_304719_peg_293.
- Dihydroneopterin ⇌ 6-hydroxymethyl dihydropterin + Glycolaldehyde in the cytosol. Dihydroneopterin aldolase reversible (EC 4.1.2.25), encoded by SEED_fig_6666666_304719_peg_1658 or SEED_fig_6666666_304719_peg_584.
- 6-hydroxymethyl dihydropterin + ATP → 6-hydroxymethyl-dihydropterin pyrophosphate + AMP + H+ in the cytosol. 6-hydroxymethyl-dihydropterin pyrophosphokinase (EC 2.7.6.3), no gene assigned.
- GTP + 3 H2O → 2,5-Diamino-6-(ribosylamino)-4-(3H)-pyrimidinone 5'-phosphate + Formate + 2 H+ + Diphosphate in the cytosol. GTP cyclohydrolase II (25drapp) (EC 3.5.4.25), encoded by SEED_fig_6666666_304719_peg_1054.
- 2,5-Diamino-6-(ribosylamino)-4-(3H)-pyrimidinone 5'-phosphate + H+ + H2O → 5-Amino-6-(5'-phosphoribosylamino)uracil + Ammonium in the cytosol. Diaminohydroxyphosphoribosylaminopryrimidine deaminase (25drapp) (EC 3.5.4.26), encoded by SEED_fig_6666666_304719_peg_710.
- 5-Amino-6-(5'-phosphoribosylamino)uracil + H+ + NADPH → 5-Amino-6-(5'-phosphoribitylamino)uracil + NADP+ in the cytosol. 5-amino-6-(5-phosphoribosylamino)uracil reductase (EC 1.1.1.193), encoded by SEED_fig_6666666_304719_peg_3060 or SEED_fig_6666666_304719_peg_710.
- 5-Amino-6-(5'-phosphoribitylamino)uracil + H2O → 4-(1-D-Ribitylamino)-5-aminouracil + Phosphate in the cytosol. Pyrimidine phosphatase (EC 3.1.3.-), encoded by SEED_fig_6666666_304719_peg_3060.
- ATP + GTP → AMP + Guanosine 3'-diphosphate 5'-triphosphate + H+ in the cytosol. GTP diphosphokinase (EC 2.7.6.5), encoded by SEED_fig_6666666_304719_peg_2692.
- Guanosine 3'-diphosphate 5'-triphosphate + H2O → GTP + Diphosphate in the cytosol. Guanosine 3'-diphosphate 5'-triphosphate 3'-diphosphatase (EC 3.1.7.2), encoded by SEED_fig_6666666_304719_peg_1676.
- 4-Amino-5-hydroxymethyl-2-methylpyrimidine + ATP → 4-Amino-2-methyl-5-phosphomethylpyrimidine + ADP + H+ in the cytosol. Hydroxymethylpyrimidine kinase (ATP) (EC 2.7.1.49), encoded by SEED_fig_6666666_304719_peg_1011.
- Chorismate ⇌ Isochorismate in the cytosol. Isochorismate synthase (EC 5.4.4.2), encoded by SEED_fig_6666666_304719_peg_1090.
- H+ + Octanoyl-ACP (n-C8:0ACP) → Acyl carrier protein + Octanoate (protein bound) in the cytosol. Lipoyl(octanoyl) transferase, encoded by SEED_fig_6666666_304719_peg_2016.
- 3-Methyl-2-oxobutanoate + H2O + 5,10-Methylenetetrahydrofolate → 2-Dehydropantoate + 5,6,7,8-Tetrahydrofolate in the cytosol. 3-methyl-2-oxobutanoate hydroxymethyltransferase (EC 2.1.2.11), encoded by SEED_fig_6666666_304719_peg_2985.
- 2-Dehydropantoate + H+ + NADPH → NADP+ + (R)-Pantoate in the cytosol. 2-dehydropantoate 2-reductase (EC 1.1.1.169), encoded by SEED_fig_6666666_304719_peg_1308.
- H2O + NAD+ → AMP + 2 H+ + NMN in the cytosol. NAD diphosphatase (EC 3.6.1.9), encoded by SEED_fig_6666666_304719_peg_693.
- ATP + H+ + NMN → NAD+ + Diphosphate in the cytosol. Nicotinamide-nucleotide adenylyltransferase (EC 2.7.7.18), encoded by SEED_fig_6666666_304719_peg_1328 or SEED_fig_6666666_304719_peg_3137.
- ATP + NAD+ → ADP + H+ + NADP+ in the cytosol. NAD kinase (EC 2.7.1.23), encoded by SEED_fig_6666666_304719_peg_2303.
- ATP + Deamino-NAD+ + Ammonium → AMP + H+ + NAD+ + Diphosphate in the cytosol. NAD synthase (nh3) (EC 6.3.1.5), encoded by SEED_fig_6666666_304719_peg_1395.
- H2O + NMN → Phosphate + N Ribosylnicotinamide C11H15N2O5 in the extracellular space. Nmn hydrolysis (EC 3.1.3.5), encoded by SEED_fig_6666666_304719_peg_3268.
- H2O + Nicotinamide → Nicotinate + Ammonium in the cytosol. Nicotinamidase (EC 3.5.1.19), no gene assigned.
- ATP + Pyridoxal → ADP + H+ + Pyridoxal 5'-phosphate in the cytosol. Pyridoxal kinase (EC 2.7.1.35), no gene assigned.
- S-Adenosyl-L-methionine + NADPH + L-Tyrosine → P-Cresol + 5'-Deoxyadenosine + Dehydroglycine + H+ + L-Methionine + NADP+ in the cytosol. Tyrosine lyase (EC 4.1.99.19), encoded by SEED_fig_6666666_304719_peg_1009.

Genes: SEED_fig_6666666_304719_peg_1299, SEED_fig_6666666_304719_peg_2439, SEED_fig_6666666_304719_peg_699, SEED_fig_6666666_304719_peg_305, SEED_fig_6666666_304719_peg_829, SEED_fig_6666666_304719_peg_2564, SEED_fig_6666666_304719_peg_1384, SEED_fig_6666666_304719_peg_877, SEED_fig_6666666_304719_peg_1013, SEED_fig_6666666_304719_peg_3060, SEED_fig_6666666_304719_peg_710, SEED_fig_6666666_304719_peg_3032, SEED_fig_6666666_304719_peg_1249, SEED_fig_6666666_304719_peg_1252, SEED_fig_6666666_304719_peg_1247, SEED_fig_6666666_304719_peg_1251, SEED_fig_6666666_304719_peg_1135, SEED_fig_6666666_304719_peg_1753, SEED_fig_6666666_304719_peg_2037, SEED_fig_6666666_304719_peg_1054, SEED_fig_6666666_304719_peg_2195, SEED_fig_6666666_304719_peg_1972, SEED_fig_6666666_304719_peg_1122, SEED_fig_6666666_304719_peg_1658, SEED_fig_6666666_304719_peg_584, SEED_fig_6666666_304719_peg_2284, SEED_fig_6666666_304719_peg_1471, SEED_fig_6666666_304719_peg_2898, SEED_fig_6666666_304719_peg_2472, SEED_fig_6666666_304719_peg_1132, SEED_fig_6666666_304719_peg_165, SEED_fig_6666666_304719_peg_293, SEED_fig_6666666_304719_peg_203, SEED_fig_6666666_304719_peg_1097, SEED_fig_6666666_304719_peg_1308, SEED_fig_6666666_304719_peg_2085, SEED_fig_6666666_304719_peg_1111, SEED_fig_6666666_304719_peg_1766, SEED_fig_6666666_304719_peg_1894, SEED_fig_6666666_304719_peg_3002, SEED_fig_6666666_304719_peg_787, SEED_fig_6666666_304719_peg_1759, SEED_fig_6666666_304719_peg_2692, SEED_fig_6666666_304719_peg_1676, SEED_fig_6666666_304719_peg_1763, SEED_fig_6666666_304719_peg_2973, SEED_fig_6666666_304719_peg_764, SEED_fig_6666666_304719_peg_99, SEED_fig_6666666_304719_peg_1762, SEED_fig_6666666_304719_peg_1011, SEED_fig_6666666_304719_peg_2417, SEED_fig_6666666_304719_peg_3019, SEED_fig_6666666_304719_peg_1090, SEED_fig_6666666_304719_peg_3267, SEED_fig_6666666_304719_peg_732, SEED_fig_6666666_304719_peg_2016, SEED_fig_6666666_304719_peg_1618, SEED_fig_6666666_304719_peg_961, SEED_fig_6666666_304719_peg_2985, SEED_fig_6666666_304719_peg_2094, SEED_fig_6666666_304719_peg_693, SEED_fig_6666666_304719_peg_2303, SEED_fig_6666666_304719_peg_1395, SEED_fig_6666666_304719_peg_1328, SEED_fig_6666666_304719_peg_3137, SEED_fig_6666666_304719_peg_3268, SEED_fig_6666666_304719_peg_3215, SEED_fig_6666666_304719_peg_1654, SEED_fig_6666666_304719_peg_3033, SEED_fig_6666666_304719_peg_277, SEED_fig_6666666_304719_peg_3061, SEED_fig_6666666_304719_peg_2301, SEED_fig_6666666_304719_peg_2984, SEED_fig_6666666_304719_peg_1919, SEED_fig_6666666_304719_peg_434, SEED_fig_6666666_304719_peg_1761, SEED_fig_6666666_304719_peg_1691, SEED_fig_6666666_304719_peg_1767, SEED_fig_6666666_304719_peg_706, SEED_fig_6666666_304719_peg_196, SEED_fig_6666666_304719_peg_1531, SEED_fig_6666666_304719_peg_3332, SEED_fig_6666666_304719_peg_1277, SEED_fig_6666666_304719_peg_3016, SEED_fig_6666666_304719_peg_3017, SEED_fig_6666666_304719_peg_3005, SEED_fig_6666666_304719_peg_3018, SEED_fig_6666666_304719_peg_1657, SEED_fig_6666666_304719_peg_2174, SEED_fig_6666666_304719_peg_1125, SEED_fig_6666666_304719_peg_1254, SEED_fig_6666666_304719_peg_2923, SEED_fig_6666666_304719_peg_1008, SEED_fig_6666666_304719_peg_1009, SEED_fig_6666666_304719_peg_1486, SEED_fig_6666666_304719_peg_1007, SEED_fig_6666666_304719_peg_493, SEED_fig_6666666_304719_peg_1010, SEED_fig_6666666_304719_peg_1012, SEED_fig_6666666_304719_peg_2305, SEED_fig_6666666_304719_peg_1758